One subsystem of AGORA2 Staphylococcus aureus A9765, a genome-scale metabolic model of Staphylococcus aureus A9765, version 2.01: 17 reactions and 15 genes.

reaction | equation | compartment | EC | gene rule | PMID
ATP phosphoribosyltransferase | ATP + 5-Phospho-alpha-D-ribose 1-diphosphate => Diphosphate + 1-(5-Phosphoribosyl)-ATP | cytosol | 2.4.2.17 | 553594.3.649_2.peg | -
phosphoribosyl-ATP pyrophosphatase | Water + 1-(5-Phosphoribosyl)-ATP => proton + Diphosphate + 1-(5-Phosphoribosyl)-AMP | cytosol | 3.6.1.31 | 553594.3.641_5_4.peg | -
phosphoribosyl-AMP cyclohydrolase | Water + 1-(5-Phosphoribosyl)-AMP => 1-(5-Phosphoribosyl)-5-[(5-phosphoribosylamino)methylideneamino]imidazole-4-carboxamide | cytosol | 3.5.4.19 | 553594.3.641_5_4.peg | -
1-(5-phosphoribosyl)-5-[(5-phosphoribosylamino)methylideneamino)imidazole-4-carboxamide isomerase | 1-(5-Phosphoribosyl)-5-[(5-phosphoribosylamino)methylideneamino]imidazole-4-carboxamide <=> 5-[(5-phospho-1-deoxyribulos-1-ylamino)methylideneamino]-1-(5-phosphoribosyl)imidazole-4-carboxamide | cytosol | 5.3.1.16 | 553594.3.643_6.peg | -
Imidazole-glycerol-3-phosphate synthase | L-glutamine + 5-[(5-phospho-1-deoxyribulos-1-ylamino)methylideneamino]-1-(5-phosphoribosyl)imidazole-4-carboxamide => 5-Amino-1-(5-Phospho-D-ribosyl)imidazole-4-carboxamide + D-erythro-1-(Imidazol-4-yl)glycerol 3-phosphate + L-glutamate + proton | cytosol | 2.4.2.- | 553594.3.644_7.peg | -
imidazoleglycerol-phosphate dehydratase | D-erythro-1-(Imidazol-4-yl)glycerol 3-phosphate => Water + 3-(Imidazol-4-yl)-2-oxopropyl phosphate | cytosol | 4.2.1.19 | 553594.3.645_8.peg | -
Histidinol-phosphate aminotransferase (EC 2.6.1.9) | 2-Oxoglutarate + L-Histidinol phosphate <=> L-glutamate + 3-(Imidazol-4-yl)-2-oxopropyl phosphate | cytosol | 2.6.1.9 | SAPG_RS08455 and SAPG_RS10330 | -
histidinol-phosphatase | Water + L-Histidinol phosphate => L-Histidinol + hydrogenphosphate | cytosol | 3.1.3.15 | - | -
histidinol dehydrogenase | Water + L-Histidinol + 2 Nicotinamide adenine dinucleotide => 3 proton + L-histidine + 2 Nicotinamide adenine dinucleotide - reduced | cytosol | 1.1.1.23 | 553594.3.647_15.peg | -
Histidase | L-histidine => Ammonium + Urocanate | cytosol | 4.3.1.3 | SAPG_RS08685 | -
Urocanase | Water + Urocanate => 4-Imidazolone-5-propanoate | cytosol | 4.2.1.49 | SAPG_RS15570 | -
Imidazolonepropionase | 4-Imidazolone-5-propanoate + Water => N-Formimidoyl-L-glutamate + proton | cytosol | 3.5.2.7 | SAPG_RS15565 | -
formimidoylglutamase | N-Formimidoyl-L-glutamate + Water + proton => Formamide + L-glutamate | cytosol | 3.5.3.8 | SAPG_RS15585 | -
L-histidinol:NAD+ oxidoreductase | L-Histidinol + Nicotinamide adenine dinucleotide <=> proton + L-Histidinal + Nicotinamide adenine dinucleotide - reduced | cytosol | - | SAPG_RS08460 | -
L-histidinal:NAD+ oxidoreductase | Water + L-Histidinal + Nicotinamide adenine dinucleotide => 2 proton + L-histidine + Nicotinamide adenine dinucleotide - reduced | cytosol | - | SAPG_RS08460 | -
Imidazole Acetaldeyde Dehydrogenase | Water + imidazole-4-acetaldehyde + Nicotinamide adenine dinucleotide => 2 proton + imidazol-4-ylacetate + Nicotinamide adenine dinucleotide - reduced | cytosol | 1.2.1.3 | SAPG_RS12545 | -
iad[c] amidohydrolase | Water + Indole-3-acetamide => indole-3-acetate + Ammonium | cytosol | 3.5.1.4 | SAPG_RS15120 | -

Genes: 553594.3.649_2.peg, SAPG_RS15585, SAPG_RS08685, 553594.3.647_15.peg, SAPG_RS08460, SAPG_RS08455, SAPG_RS10330, 553594.3.644_7.peg, 553594.3.645_8.peg, SAPG_RS12545, SAPG_RS15120, SAPG_RS15565, 553594.3.641_5_4.peg, 553594.3.643_6.peg, SAPG_RS15570

Subsystem: Histidine metabolism